Astrocyte with PAP GSMM (SchroederLabWSU/ecMMU1868-TPS): CoA catabolism
Organism: Mus musculus
7 reactions and 6 genes.

reaction | equation | compartment | EC | gene rule | PMID
LAPCOAe: Lysosomal Acid Phosphorylase (CoA) | CoA [extracellular] + H2O [extracellular] + 0.915963 prot_standard [cytoplasm] → Dephospho Coenzyme A [extracellular] + Orthophosphate [extracellular] | several | - | - | -
LAPCOAl_EXP_1: Lysosomal acid phosphorylase (CoA) | CoA [lysosome] + H2O [lysosome] + 0.0254192 prot_A0A5F8MPS7 [cytoplasm] → Dephospho Coenzyme A [lysosome] + Orthophosphate [lysosome] | several | - | Acp2 | -
LAPCOAl_EXP_2: Lysosomal acid phosphorylase (CoA) | CoA [lysosome] + H2O [lysosome] + 10.1197 prot_Q8CE08 [cytoplasm] → Dephospho Coenzyme A [lysosome] + Orthophosphate [lysosome] | several | - | Acp3 | -
LAPCOAl_EXP_3: Lysosomal acid phosphorylase (CoA) | CoA [lysosome] + H2O [lysosome] + 0.0244081 prot_Q8BP40 [cytoplasm] → Dephospho Coenzyme A [lysosome] + Orthophosphate [lysosome] | several | - | Acp6 | -
LAPCOAl_EXP_4: Lysosomal acid phosphorylase (CoA) | CoA [lysosome] + H2O [lysosome] + 0.0188638 prot_Q05117 [cytoplasm] → Dephospho Coenzyme A [lysosome] + Orthophosphate [lysosome] | several | - | Acp5 | -
PAN4PP: Phosphatase (pan4p) | H2O + Pantetheine 4-Phosphate + 0.915963 prot_standard → Orthophosphate + Pantetheine | cytoplasm | 3.1.3.- | - | -
PNTEH: Hydrolase Class   RXN R02973 | H2O + 4.4948 prot_Q2T9H5 + 2.93965 prot_Q3UEK0 + Pantetheine → Cysteamine + (R)-Pantothenate | cytoplasm | 3.5.1.92 | Vnn3 and Vnn1 | -